Pathway: RNA polymerase - Yersinia hibernica LC20
KEGG pathway yel03020
Organism: Yersinia hibernica LC20 (Prokaryotes > Bacteria > Enterobacteria > Yersinia)
Derived from the reference map by orthology, which does not show that the pathway is active here.
Only part of this genome's gene assignments is listed here.
Class: Genetic Information Processing > Transcription

Genes:
  LC20_00360: DNA-directed RNA polymerase subunit alpha [K03040; EC 2.7.7.6]
  rpoB (LC20_04942): DNA-directed RNA polymerase subunit beta [K03043; EC 2.7.7.6]
  rpoC (LC20_04941): DNA-directed RNA polymerase subunit beta' [K03046; EC 2.7.7.6]
  LC20_05225: DNA-directed RNA polymerase subunit omega [K03060; EC 2.7.7.6]
